Beta-alanine metabolism in Homo sapiens
Subsystem of blankName (saracardoso/Metabolic_Models), a genome-scale metabolic model of Homo sapiens. It holds 13 reactions and 19 genes.

reaction | equation | compartment | EC | gene rule | PMID
MAR04078 | H2O + O2 + spermine -> 3-amino-propanal + H2O2 + spermidine | cytosol | 1.5.3.17 | SMOX | - Closed in the default model.
MAR04079 | 3-amino-propanal + H2O + NADP+ -> beta-alanine + 2 H+ + NADPH | cytosol | 1.2.1.3 | ALDH3A2 or ALDH2 or ALDH1B1 or ALDH9A1 or ALDH7A1 | - Closed in the default model.
MAR04425 | ATP + beta-alanine + histidine -> AMP + carnosine + H+ + PPi | cytosol | 6.3.2.11 | CARNS1 | 448355, 487087
MAR04427 | carnosine + H2O -> beta-alanine + histidine | cytosol | 3.4.13.3, 3.4.13.20 | CNDP2 or CNDP1 | 2334521, 4026801 Closed in the default model.
MAR07993 | 3-amino-propanal + H2O + NAD+ -> beta-alanine + 2 H+ + NADH | cytosol | 1.2.1.3 | ALDH3A2 or ALDH2 or ALDH1B1 or ALDH9A1 or ALDH7A1 | - Closed in the default model.
MAR07991 | H2O + O2 + spermidine -> 1,3-diaminopropane + 4-aminobutanal + H2O2 | cytosol | - | - | -
MAR07992 | 1,3-diaminopropane + H2O + O2 -> 3-amino-propanal + H+ + H2O2 + NH3 | cytosol | 1.4.3.6, 1.4.3.21, 1.4.3.22 | AOC1 or AOC3 or AOC2 | - Closed in the default model.
1, 3-Diaminopropane:Oxygen Oxidoreductase (Deaminating) | 1,3-diaminopropane + H2O + O2 -> 3-amino-propanal + H2O2 + NH4+ | cytosol | 1.4.3.6 | AOC1 or AOC3 or AOC2 | 15035803, 8920635, 9653080 Closed in the default model.
MAR04689 | 4-aminobutanal + H2O + NAD+ -> 4-aminobutyrate + 2 H+ + NADH | cytosol | - | ALDH9A1 | -
MAR04174 | aspartate + H+ -> beta-alanine + CO2 | cytosol | 4.1.1.11, 4.1.1.15 | GAD1 or GAD2 | 10411630, 12887686, 1516767, 2878977, 6387051, 6707648
MAR04330 | 3-oxopropanoate + glutamate <-> AKG + beta-alanine | mitochondria | 2.6.1.55, 2.6.1.19 | ABAT | 10447691, 23842, 3113494, 3132542, 4154214, 4719123, 7851425
MAR04347 | 3-ureidopropionate + H+ + H2O -> beta-alanine + CO2 + NH3 | cytosol | 3.5.1.6 | UPB1 | 10542323, 15638804, 3678231 Closed in the default model.
MAR04735 | acrylyl-CoA + H2O <-> 3-hydroxypropionyl-CoA | mitochondria | 4.2.1.17 | HADHA and EHHADH and ECHS1 | 10671535

Genes: SMOX, ALDH3A2, ALDH2, ALDH1B1, ALDH9A1, ALDH7A1, GAD1, GAD2, ABAT, UPB1, CARNS1, CNDP2, CNDP1, HADHA, EHHADH, ECHS1, AOC1, AOC3, AOC2